A KEGG organism pathway
Organism: Acinetobacter sp. TGL-Y2 (Prokaryotes > Bacteria > other Gammaproteobacteria > Acinetobacter)
Genes are placed on KEGG's reference pathway by orthology. The organism may not use every step.

Reactions:
  Succinate + Quinone => Fumarate + Hydroquinone. Quinone + Succinate <=> Hydroquinone + Fumarate (R02164, EC 1.3.5.1). Catalysed by succinate dehydrogenase flavoprotein subunit: AMD27_04650; succinate dehydrogenase iron-sulfur subunit: sdhB (AMD27_04655); succinate dehydrogenase cytochrome b subunit: AMD27_04640; succinate dehydrogenase membrane anchor subunit: AMD27_04645.
  Ubiquinone + NADH + H+ => Ubiquinol + NAD+. Ubiquinone + NADH + H+ + 4 H+ <=> Ubiquinol + NAD+ + 4 H+ (R11945, EC 7.1.1.2). Catalysed by NADH-quinone oxidoreductase subunit A: AMD27_12375; NADH-quinone oxidoreductase subunit B: AMD27_12370; NADH-quinone oxidoreductase subunit E: AMD27_12360; NADH-quinone oxidoreductase subunit F: AMD27_12355; NADH-quinone oxidoreductase subunit G: AMD27_12350; NADH-quinone oxidoreductase subunit H: AMD27_12345; NADH-quinone oxidoreductase subunit I: AMD27_12340; NADH-quinone oxidoreductase subunit J: AMD27_12335; NADH-quinone oxidoreductase subunit K: AMD27_12330; NADH-quinone oxidoreductase subunit L: AMD27_12325; NADH-quinone oxidoreductase subunit M: AMD27_12320; NADH-quinone oxidoreductase subunit N: AMD27_12315; NADH-quinone oxidoreductase subunit C/D: AMD27_12365.

Other genes on the map:
  AMD27_05330: NADH dehydrogenase [K03885; EC 1.6.5.9]
  AMD27_06620: protoheme IX farnesyltransferase [K02257; EC 2.5.1.141]
  AMD27_06625: cytochrome o ubiquinol oxidase subunit IV [K02300]
  AMD27_06630: cytochrome o ubiquinol oxidase subunit III [K02299]
  AMD27_06635: cytochrome o ubiquinol oxidase subunit I [K02298; EC 7.1.1.3]
  AMD27_06640: cytochrome ubiquinol oxidase subunit II [K02297; EC 7.1.1.3]
  AMD27_07535: cytochrome d terminal oxidase subunit 1 [K00425; EC 7.1.1.7]
  AMD27_07530: cytochrome d ubiquinol oxidase subunit 2 [K00426; EC 7.1.1.7]
  AMD27_07525: cyd operon protein YbgT [K00424; EC 7.1.1.7]
  AMD27_00645: F0F1 ATP synthase subunit alpha [K02111; EC 7.1.2.2, 7.2.2.1]
  AMD27_00655: F0F1 ATP synthase subunit beta [K02112; EC 7.1.2.2, 7.2.2.1]
  AMD27_00650: F0F1 ATP synthase subunit gamma [K02115]
  AMD27_00640: F0F1 ATP synthase subunit delta [K02113]
  AMD27_00660: F0F1 ATP synthase subunit epsilon [K02114]
  AMD27_00625: F0F1 ATP synthase subunit A [K02108]
  AMD27_00635: F0F1 ATP synthase subunit B [K02109]
  AMD27_00630: F0F1 ATP synthase subunit C [K02110]
  AMD27_00880: inorganic pyrophosphatase [K01507; EC 3.6.1.1]
  AMD27_04155: RNA degradosome polyphosphate kinase [K00937; EC 2.7.4.1]
  AMD27_07390: RNA degradosome polyphosphate kinase [K00937; EC 2.7.4.1]

The pathway described above: Oxidative phosphorylation - Acinetobacter sp. TGL-Y2
KEGG pathway acv00190
Class: Metabolism > Energy metabolism

Modules complete in this genome:
  Cytochrome bd ubiquinol oxidase (M00153)
  NADH:quinone oxidoreductase, prokaryotes (M00144)
  Succinate dehydrogenase, prokaryotes (M00149)
  Cytochrome o ubiquinol oxidase (M00417)
  F-type ATPase, prokaryotes and chloroplasts (M00157)
